Naphthalene degradation - Sphingopyxis sp. MG
KEGG pathway spho00626
Organism: Sphingopyxis sp. MG (Prokaryotes > Bacteria > Alphaproteobacteria > Sphingopyxis)
Derived from the reference map by orthology, which does not show that the pathway is active here.
Class: Metabolism > Xenobiotics biodegradation and metabolism

Reactions
1-Hydroxymethylnaphthalene => 1-Naphthaldehyde. 1-Hydroxymethylnaphthalene + NAD+ <=> 1-Naphthaldehyde + NADH + H+ (R06917, EC 1.1.1.1). Catalysed by S-(hydroxymethyl)glutathione dehydrogenase / alcohol dehydrogenase: C3E99_02075, C3E99_12405, C3E99_16745; alcohol dehydrogenase, propanol-preferring: C3E99_19325.
(2-Naphthyl)methanol => 2-Naphthaldehyde. (2-Naphthyl)methanol + NAD+ <=> 2-Naphthaldehyde + NADH + H+ (R06927, EC 1.1.1.1). Catalysed by S-(hydroxymethyl)glutathione dehydrogenase / alcohol dehydrogenase: C3E99_02075, C3E99_12405, C3E99_16745; alcohol dehydrogenase, propanol-preferring: C3E99_19325.
